One subsystem of model.sbml (mishakula-group/BioEMMA_article), a genome-scale metabolic model of an organism or community that the file does not name: 8 reactions and 9 genes.
The model file names no subsystems; reactions are grouped by the subsystem or pathway that their identifiers have in BiGG, VMH, KEGG or MetaCyc, so a group may be only a fragment of its pathway.

1. naphthalene,NADH:oxygen oxidoreductase (1,2-hydroxylating), EC 1.14.12.12
   NADH + O2 + H+ + Naphthalene → NAD + cis-1,2-Dihydronaphthalene-1,2-diol  (cytosol)
   Genes: ebt:EBL_c34260

2. naphthalene,NADH:oxygen oxidoreductase (1,2-hydroxylating), EC 1.14.12.12
   NADH + O2 + H+ + 1-Methylnaphthalene → NAD + cis-1,2-Dihydroxy-1,2-dihydro-8-methylnaphthalene  (cytosol)
   Genes: ebt:EBL_c34260

3. 1-Hydroxymethylnaphthalene:Nad+ Oxidoreductase, EC 1.1.1.1
   NAD + 1-Naphthalenemethanol ⇌ NADH + H+ + 1-Naphthaldehyde  (cytosol)
   Genes: eco:b0356 or pnl:PNK_1829 or eco:b1478 or trb:HB776_05105 or eco:b3589 or msl:Msil_1821 or eco:b1241 or hya:HY04AAS1_1631

4. naphthalene,NADH:oxygen oxidoreductase (1,2-hydroxylating), EC 1.14.12.12
   NADH + O2 + H+ + (2-Naphthyl)methanol → NAD + cis-1,2-Dihydroxy-1,2-dihydro-7-hydroxymethylnaphthalene  (cytosol)
   Genes: ebt:EBL_c34260

5. naphthalene,NADH:oxygen oxidoreductase (1,2-hydroxylating), EC 1.14.12.12
   NADH + O2 + H+ + 2-Methylnaphthalene → NAD + cis-1,2-Dihydroxy-1,2-dihydro-7-methylnaphthalene  (cytosol)
   Genes: ebt:EBL_c34260

6. rxn07523, EC 1.14.13.-, 1.14.13.172
   NADH + O2 + H+ + SALC → H2O + NAD + Gentisate  (cytosol)
   Genes: ebt:EBL_c34260

7. Salicylate,Nadph:Oxygen Oxidoreductase (5-Hydroxylating), EC 1.14.13.-
   NADPH + O2 + H+ + SALC → H2O + NADP + Gentisate  (cytosol)
   Genes: ebt:EBL_c34260

8. Alcohol:Nad+ Oxidoreductase, EC 1.1.1.1
   NAD + (2-Naphthyl)methanol ⇌ NADH + H+ + 2-Naphthaldehyde  (cytosol)
   Genes: eco:b0356 or pnl:PNK_1829 or eco:b1478 or trb:HB776_05105 or eco:b3589 or msl:Msil_1821 or eco:b1241 or hya:HY04AAS1_1631

Genes: ebt:EBL_c34260, eco:b0356, pnl:PNK_1829, eco:b1478, trb:HB776_05105, eco:b3589, msl:Msil_1821, eco:b1241, hya:HY04AAS1_1631

Subsystem: Naphthalene degradation